Urea cycle in Escherichia coli KTE116
Subsystem of AGORA2 Escherichia coli KTE116, a genome-scale metabolic model of Escherichia coli KTE116, version 2.01. It holds 9 reactions and 17 genes.

1. N-acetylglutamate synthase, EC 2.3.1.1
   Acetyl-CoA + L-glutamate → N-acetyl-L-glutamate(2-) + CoA + H+  (cytosol)
   Genes: 1182708.3.4016_1.peg

2. Acetylornithine deacetylase, reversible, EC 3.5.1.14, 3.5.1.16
   N(2)-acetyl-L-ornithine + H2O ⇌ Acetate + Ornithine  (cytosol)
   Genes: 1182708.3.2382_14.peg or 1182708.3.2809_10.peg or 1182708.3.3851_14.peg or 1182708.3.4668_8.peg

3. Glycine Amidinotransferase, Cytosolic, EC 2.1.4.1
   L-arginine + Glycine ⇌ guanidinoacetic acid + Ornithine  (cytosol)
   Genes: A1Y3_RS23565 or A1Y3_RS16480 or A1Y3_RS21110 or A1Y3_RS07995

4. ornithine carbamoyltransferase, EC 2.1.3.3
   Carbamoyl phosphate + Ornithine ⇌ L-citrulline + H+ + phosphate  (cytosol)
   Genes: 1182708.3.577_21.peg

5. Ornithine Decarboxylase, EC 4.1.1.17
   H+ + Ornithine → CO2 + Putrescine  (cytosol)
   Genes: (WP_000839789.1 or A1Y3_RS04940) or (A1Y3_RS05680 or WP_001120720.1)

6. Spermidine Synthase, EC 2.5.1.16
   S-Adenosylmethioninamine + Putrescine → 5-Methylthioadenosine + H+ + Spermidine  (cytosol)
   Genes: A1Y3_RS20575

7. N-acetyl-g-glutamyl-phosphate reductase, EC 1.2.1.38
   2-acetamido-5-oxopentanoate + NADP+ + phosphate ⇌ N-acetyl-L-gamma-glutamyl phosphate(3-) + H+ + NADPH  (cytosol)
   Genes: 1182708.3.281_5.peg

8. L-Glutamate 5-Semialdehyde Dehydratase (Spontaneous)
   L-Glutamate 5-semialdehyde → 1-Pyrroline-5-carboxylate + H2O + H+  (cytosol)

9. L-Glutamine:Pyruvate Aminotransferase, EC 2.6.1.15
   L-glutamine + Pyruvate → 2-oxoglutaramate + L-alanine  (cytosol)
   Genes: WP_000069243.1

Genes: 1182708.3.4016_1.peg, 1182708.3.2382_14.peg, 1182708.3.2809_10.peg, 1182708.3.3851_14.peg, 1182708.3.4668_8.peg, 1182708.3.281_5.peg, A1Y3_RS23565, A1Y3_RS16480, A1Y3_RS21110, A1Y3_RS07995, 1182708.3.577_21.peg, WP_000839789.1, A1Y3_RS04940, A1Y3_RS05680, WP_001120720.1, A1Y3_RS20575, WP_000069243.1